Pyrimidine catabolism in Escherichia coli FDA504
Subsystem of AGORA2 Escherichia coli FDA504, a genome-scale metabolic model of Escherichia coli FDA504, version 2.01. It holds 16 reactions and 18 genes.

1. ATP:2-deoxy-5-hydroxymethylcytidine-5-diphosphate phosphotransferase
   2-Deoxy-5-hydroxymethylcytidine-5-diphosphate + ATP <=> 2-Deoxy-5-hydroxymethylcytidine-5-triphosphate + ADP  (cytosol)
   Genes: WP_000963837.1

2. Cytosine Deaminase, EC 3.5.4.1
   cytosine + Water + proton => Ammonium + uracil  (cytosol)
   Genes: BC21_RS21525 or WP_001301830.1
   Rhea 20608; KEGG R00974; MetaNetX MNXR96927

3. Pyrimidine-Nucleoside Phosphorylase (Uracil), EC 2.4.2.2, 2.4.2.3
   hydrogenphosphate + Uridine <=> alpha-D-Ribose 1-phosphate + uracil  (cytosol)
   Genes: BC21_RS02145 or WP_000045180.1
   Rhea 24391; KEGG R01876; MetaNetX MNXR103377

4. dCTP aminohydrolase (dUMP-forming)
   dCTP + 2 Water => dUMP + Ammonium + Diphosphate  (cytosol)
   Genes: WP_000553550.1 or BC21_RS10240
   MetaNetX MNXR93919

5. 5-Nucleotidase (dUMP), EC 3.1.3.5, 3.1.3.89
   dUMP + Water => Deoxyuridine + hydrogenphosphate  (cytosol)
   Genes: BC21_RS20840 or BC21_RS07600
   Rhea 29358; KEGG R02102; MetaNetX MNXR102028

6. Dihydropyrimidinase (5, 6-Dihydrouracil), EC 3.5.2.2
   5,6-dihydrouracil + Water => N-carbamoyl-beta-alaninate + proton  (cytosol)
   Genes: BC21_RS00530
   Rhea 16124; KEGG R02269; MetaNetX MNXR97432

7. Dihydropyrimidinase (Dihydrothymine), EC 3.5.2.2
   5,6-dihydrothymine + Water => 3-Ureidoisobutyrate + proton  (cytosol)
   Genes: BC21_RS00530
   MetaNetX MNXR97433

8. DUTP Diphosphatase, EC 3.6.1.-, 3.6.1.23, 3.6.1.9
   dUTP + Water => dUMP + proton + Diphosphate  (cytosol)
   Genes: (BC21_RS03240 or WP_000976070.1) or (BC21_RS06015 or WP_001281927.1 or WP_001301859.1)
   Rhea 10251; KEGG R02100; MetaNetX MNXR97822

9. 5-Methylcytosine aminohydrolase, EC 3.5.4.1
   5-Methylcytosine + Water + proton => Ammonium + Thymine  (cytosol)
   Genes: BC21_RS21525 or WP_001301830.1
   MetaNetX MNXR83288

10. Thymidine Phosphorylase, EC 2.4.2.2, 2.4.2.4
   hydrogenphosphate + Thymidine <=> 2-Deoxy-D-ribose 1-phosphate + Thymine  (cytosol)
   Genes: WP_000477811.1 or BC21_RS23400
   KEGG R01570; MetaNetX MNXR104887

11. 5-Nucleotidase (UMP), EC 3.1.3.5
   Water + UMP => hydrogenphosphate + Uridine  (cytosol)
   Genes: BC21_RS20840
   Rhea 29362; KEGG R00963; MetaNetX MNXR102032

12. 5-Nucleotidase (dCMP), EC 3.1.3.5, 3.1.3.89
   dCMP + Water => Deoxycytidine + hydrogenphosphate  (cytosol)
   Genes: BC21_RS20840
   Rhea 29366; KEGG R01664; MetaNetX MNXR102033

13. Deoxycytidine Deaminase, EC 3.5.4.5
   Deoxycytidine + Water + proton => Deoxyuridine + Ammonium  (cytosol)
   Genes: (WP_000553550.1 or BC21_RS10240) or BC21_RS20555
   Rhea 13436; KEGG R02485; MetaNetX MNXR97207

14. 5-Nucleotidase (CMP), EC 3.1.3.5, 3.1.3.91
   CMP + Water => Cytidine + hydrogenphosphate  (cytosol)
   Genes: BC21_RS20840
   Rhea 29370; KEGG R00511; MetaNetX MNXR102034

15. Cytidine Deaminase, EC 3.5.4.5
   Cytidine + Water + proton => Ammonium + Uridine  (cytosol)
   Genes: (WP_000553550.1 or BC21_RS10240) or BC21_RS20555
   Rhea 16072; KEGG R01878; MetaNetX MNXR97039

16. 5-Nucleotidase (dTMP), EC 3.1.3.35, 3.1.3.5, 3.1.3.89
   dTMP + Water => hydrogenphosphate + Thymidine  (cytosol)
   Genes: BC21_RS20840
   Rhea 11083; KEGG R01569; MetaNetX MNXR102035

Genes: WP_000963837.1, BC21_RS21525, WP_001301830.1, WP_000553550.1, BC21_RS10240, BC21_RS20555, BC21_RS00530, BC21_RS03240, WP_000976070.1, BC21_RS06015, WP_001281927.1, WP_001301859.1, BC21_RS20840, BC21_RS07600, BC21_RS02145, WP_000045180.1, WP_000477811.1, BC21_RS23400